One subsystem of EMBL GEMs Trueperella pyogenes TP6375, a genome-scale metabolic model of Trueperella pyogenes TP6375: 4 reactions and 1 gene.
The model file names no subsystems; reactions are grouped by the subsystem or pathway that their identifiers have in BiGG, VMH, KEGG or MetaCyc, so a group may be only a fragment of its pathway.

reaction | equation | compartment | EC | gene rule | PMID
DCPDPS | Farnesyl diphosphate + 7 Isopentenyl diphosphate => 7 Diphosphate + (E,E,E,E,E,E,E,Z,Z) Decaprenyl diphosphate | cytosol | - | - | -
UDPDPS2 | Isopentenyl diphosphate + (E,E,E,E,E,E,E,Z,Z) Decaprenyl diphosphate => Diphosphate + Undecaprenyl diphosphate | cytosol | - | WP_080312225.1 | -
Decaprenyl synthase | Farnesyl diphosphate + 7 Isopentenyl diphosphate => 7 Diphosphate + All trans Decaprenyl diphosphate | cytosol | 2.5.1.91 | - | -
Undecaprenyl-diphosphate synthase | Isopentenyl diphosphate + All trans Decaprenyl diphosphate => Diphosphate + Undecaprenyl diphosphate | cytosol | - | WP_080312225.1 | -

Subsystem: Polyprenyl Metabolism